ReconX (opencobra/cobratoolbox): Ubiquinone Biosynthesis
Organism: an organism or community that the file does not name
14 reactions and 7 genes.

1. 3  4 hydroxyphenyl  lactate formation (34HPLFM), EC 1.1.1.222, 1.1.1.237
   proton + Nicotinamide adenine dinucleotide - reduced + 3-(4-hydroxyphenyl)pyruvate → Nicotinamide adenine dinucleotide + 3-(4-hydroxyphenyl)lactate  (mitochondrion)
   Genes: ''
   Evidence: PMID 11583838, 12232327
   Note: IT reaction involved in formation of 4-hydroxybenzoate from tyrosine.

2. 4 hydroxycinnamate formation (T4HCINNMFM), EC 4.2.1.-
   3-(4-hydroxyphenyl)lactate → water + trans-4-coumarate  (mitochondrion)
   Genes: ''
   Evidence: PMID 11583838, 12232327
   Note: IT reaction involved in formation of 4-hydroxybenzoate from tyrosine.

3. P coumaroyl CoA formation (COUCOAFm), EC 6.2.1.12
   Coenzyme A + ATP(4-) + trans-4-coumarate → p-coumaroyl-CoA + AMP + diphosphate(3-)  (mitochondrion)
   Genes: ''
   Evidence: PMID 11583838, 12232327
   Note: IT reaction involved in formation of 4-hydroxybenzoate from tyrosine. (EC 6.2.1.12) .

4. 4 hydroxybenzoyl CoA formation (4HBZCOAFm)
   water + Coenzyme A + Nicotinamide adenine dinucleotide + p-coumaroyl-CoA → proton + Nicotinamide adenine dinucleotide - reduced + 4-hydroxybenoyl-CoA + Acetyl-CoA  (mitochondrion)
   Genes: ''
   Evidence: PMID 11583838, 12232327
   Note: IT reaction involved in formation of 4-hydroxybenzoate from tyrosine.

5. 4 hydroxybenzoate formation (4HBZFm), EC 3.1.2.23
   water + 4-hydroxybenoyl-CoA → proton + Coenzyme A + 4-hydroxybenzoate  (mitochondrion)
   Genes: ''
   Evidence: PMID 11583838, 12232327
   Note: IT reaction involved in formation of 4-hydroxybenzoate from tyrosine.

6. Hydroxybenzoate Decaprenyltransferase (HBZOPT10m), EC 2.5.1.-
   4-hydroxybenzoate + all trans Decaprenyl diphosphate → 3-Decaprenyl-4-hydroxybenzoate + diphosphate(3-)  (mitochondrion)
   Genes: '27235.1'
   Evidence: PMID 15153069, 1965190, 7380842
   Note: Used to make Ubiquinone-10 EC 2.5.1.- IT

7. Hydroxylation of 3-Decaprenyl-4-hydroxybenzoate (NADH) (3DPHBH1)
   proton + dioxygen + Nicotinamide adenine dinucleotide - reduced + 3-Decaprenyl-4-hydroxybenzoate → water + Nicotinamide adenine dinucleotide + 3-Decaprenyl-4,5-dihdydroxybenzoate  (mitochondrion)
   Genes: ''
   Evidence: PMID 11051212
   Note: Used to make Ubiquinone-10 enzyme has not been identified yet. IT

8. Dihydroxydecaprenylbenzoate methyltransferase (DHDPBMTm), EC 2.1.1.114
   3-Decaprenyl-4,5-dihdydroxybenzoate + S-adenosyl-L-methionine → proton + S-adenosyl-L-homocysteine + 3-Decaprenyl-4-hydroxy-5-methoxybenzoate  (mitochondrion)
   Genes: '51805.1'
   Evidence: PMID 10777520, 1965190, 7380842
   Note: Used to make Ubiquinone-10 EC  2.1.1.114 IT

9. 3-Decaprenyl-4-hydroxy-5-methoxybenzoate  decarboxylation (DPHMBDCm), EC 4.1.1
   proton + 3-Decaprenyl-4-hydroxy-5-methoxybenzoate → carbon dioxide + 2-Decaprenyl-6-methoxyphenol  (mitochondrion)
   Genes: ''
   Evidence: PMID 11051212, 7380842
   Note: enzyme has not been identified yet IT

10. Ubiquinone biosynthesis monooxgenase COQ6 (COQ6m)
   dioxygen + 2-Decaprenyl-6-methoxyphenol → water + 2-decaprenyl-6-methoxy-1,4-benzoquinone  (mitochondrion)
   Genes: '(51004.1) or (51004.2)'
   Evidence: PMID 11051212, 1965190, 7380842
   Note: _1.13.12.- IT

11. Ubiquinone biosynthesis methyltransferase COQ5 (COQ5m)
   S-adenosyl-L-methionine + 2-decaprenyl-6-methoxy-1,4-benzoquinone → proton + S-adenosyl-L-homocysteine + 2-decaprenyl-6-methoxy-3-methyl-1,4-benzoquinone  (mitochondrion)
   Genes: ''
   Evidence: PMID 10777520, 1965190, 7380842

12. Ubiquinone biosynthesis COQ7 (COQ7m)
   proton + Nicotinamide adenine dinucleotide phosphate - reduced + dioxygen + 2-decaprenyl-6-methoxy-3-methyl-1,4-benzoquinone → water + Nicotinamide adenine dinucleotide phosphate + 2-decaprenyl-5-hydroxy-6-methoxy-3-methyl-1,4-benzoquinone  (mitochondrion)
   Genes: '10229.1'
   Evidence: PMID 11051212, 1965190, 7380842
   Note: _1.14.13.- IT

13. Methyltransferase COQ3 (COQ3m)
   S-adenosyl-L-methionine + 2-decaprenyl-5-hydroxy-6-methoxy-3-methyl-1,4-benzoquinone → proton + S-adenosyl-L-homocysteine + ubiquinone-10  (mitochondrion)
   Genes: '51805.1'
   Evidence: PMID 10777520, 11051212, 1965190, 7380842
   Note: _2.1.1.114 IT

14. Hydroxylation of 3-Decaprenyl-4-hydroxybenzoate (NADPH) (3DPHBH2)
   proton + Nicotinamide adenine dinucleotide phosphate - reduced + dioxygen + 3-Decaprenyl-4-hydroxybenzoate → water + Nicotinamide adenine dinucleotide phosphate + 3-Decaprenyl-4,5-dihdydroxybenzoate  (mitochondrion)
   Genes: ''
   Evidence: PMID 11051212
   Note: Used to make Ubiquinone-10 enzyme has not been identified yet. IT